Riboflavin metabolism in an organism or community that the file does not name
Subsystem of cleanWorkspace (franciscozorrilla/Chalmers-iGEM2018), a genome-scale metabolic model of an organism or community that the file does not name. It holds 5 reactions.

1. HMR_6509, EC 3.6.1.9, 3.6.1.18
   FAD + H2O => AMP + FMN  (system)

2. HMR_6507, EC 3.1.3.2
   FMN + H2O => phosphate + riboflavin  (system)

3. HMR_6506, EC 2.7.1.26
   ATP + riboflavin => ADP + FMN  (system)

4. HMR_6508, EC 2.7.7.2
   ATP + FMN => FAD + PPi  (system)

5. HMR_6511, EC 1.5.1.30
   FAD + H+ + NADPH => FADH2 + NADP+  (system)